Nucleotide metabolism - Falsihalocynthiibacter arcticus
KEGG pathway hat01232
Organism: Falsihalocynthiibacter arcticus (Prokaryotes > Bacteria > Alphaproteobacteria > Falsihalocynthiibacter)
Derived from the reference map by orthology, which does not show that the pathway is active here.
Only part of this genome's gene assignments is listed here.
Class: Pathway map

Adenine ribonucleotide biosynthesis, IMP => ADP,ATP (module M00049, complete in this genome):
1) IMP => N6-(1,2-Dicarboxyethyl)-AMP. GTP + IMP + L-Aspartate <=> GDP + Orthophosphate + N6-(1,2-Dicarboxyethyl)-AMP (R01135, EC 6.3.4.4). Catalysed by adenylosuccinate synthase: RC74_00405.
2) N6-(1,2-Dicarboxyethyl)-AMP => AMP. N6-(1,2-Dicarboxyethyl)-AMP <=> Fumarate + AMP (R01083, EC 4.3.2.2). Catalysed by adenylosuccinate lyase: RC74_14550.
3) AMP <=> ADP. Reaction R00127 or R00333.
4) ADP <=> ATP. ATP + NDP <=> ADP + Nucleoside triphosphate (R00331, EC 2.7.4.6). Catalysed by nucleoside-diphosphate kinase: ndk (RC74_19330).

Deoxyribonucleotide biosynthesis, ADP/GDP/CDP/UDP => dATP/dGTP/dCTP/dUTP (module M00053, partly present):
1) ADP => dADP. Reaction R02017.
2) dADP <=> dATP. ATP + dADP <=> ADP + dATP (R01137, EC 2.7.4.6). Catalysed by nucleoside-diphosphate kinase: ndk.
3) New starting compound: GDP => dGDP. Reaction R02019.
4) dGDP <=> dGTP. ATP + dGDP <=> ADP + dGTP (R01857, EC 2.7.4.6). Catalysed by nucleoside-diphosphate kinase: ndk.
5) New starting compound: CDP => dCDP. Reaction R02024.
6) dCDP <=> dCTP. ATP + dCDP <=> ADP + dCTP (R02326, EC 2.7.4.6). Catalysed by nucleoside-diphosphate kinase: ndk.
7) New starting compound: UDP <=> dUDP. Reaction R02018.
8) dUDP <=> dUTP. ATP + dUDP <=> ADP + dUTP (R02331, EC 2.7.4.6). Catalysed by nucleoside-diphosphate kinase: ndk.

Pyrimidine deoxyribonucleotide biosynthesis, UDP => dTTP (module M00938, partly present):
1) UDP <=> dUDP. Reaction R02018.
2) dUDP <=> dUTP. Reaction R02331 (ndk), as in step 8 of module M00053.
3) dUTP => dUMP. Reaction R02100.
4) dUMP => dTMP. 5,10-Methylenetetrahydrofolate + dUMP + NADPH + H+ <=> Tetrahydrofolate + dTMP + NADP+ (R06613, EC 2.1.1.148). Catalysed by thymidylate synthase (FAD): RC74_00560.
5) dTMP => dTDP. ATP + dTMP <=> ADP + dTDP (R02094, EC 2.7.4.9). Catalysed by dTMP kinase: RC74_10795.
6) dTDP <=> dTTP. ATP + dTDP <=> ADP + dTTP (R02093, EC 2.7.4.6). Catalysed by nucleoside-diphosphate kinase: ndk.

Guanine ribonucleotide biosynthesis, IMP => GDP,GTP (module M00050, partly present):
1) IMP => Xanthosine 5'-phosphate. Reaction R01130.
2) Xanthosine 5'-phosphate => GMP. ATP + Xanthosine 5'-phosphate + Ammonia <=> AMP + Diphosphate + GMP (R01230, EC 6.3.5.2). Catalysed by GMP synthase (glutamine-hydrolysing): guaA (RC74_16905). Alternatively: ATP + Xanthosine 5'-phosphate + L-Glutamine + H2O <=> AMP + Diphosphate + GMP + L-Glutamate (R01231, EC 6.3.5.2). Catalysed by GMP synthase (glutamine-hydrolysing): guaA.
3) GMP <=> GDP. Reaction R00332.
4) GDP <=> GTP. ATP + GDP <=> ADP + GTP (R00330, EC 2.7.4.6). Catalysed by nucleoside-diphosphate kinase: ndk.

Pyrimidine ribonucleotide biosynthesis, UMP => UDP/UTP,CDP/CTP (module M00052, partly present):
1) UMP <=> UDP. ATP + UMP <=> ADP + UDP (R00158, EC 2.7.4.22). Catalysed by uridylate kinase: pyrH (RC74_17285).
2) UDP <=> UTP. ATP + UDP <=> ADP + UTP (R00156, EC 2.7.4.6). Catalysed by nucleoside-diphosphate kinase: ndk.
3) UTP => CTP. Reaction R00571 or R00573.
4) CTP <=> CDP. ATP + CDP <=> ADP + CTP (R00570, EC 2.7.4.6). Catalysed by nucleoside-diphosphate kinase: ndk.

Further reactions:
* Hypoxanthine => Xanthine. Hypoxanthine + NAD+ + H2O <=> Xanthine + NADH + H+ (R01768, EC 1.17.1.4). Catalysed by xanthine dehydrogenase large subunit: RC74_01355.
* Adenine <=> AMP. AMP + Diphosphate <=> Adenine + 5-Phospho-alpha-D-ribose 1-diphosphate (R00190, EC 2.4.2.7). Catalysed by adenine phosphoribosyltransferase: RC74_02405.
* Guanine => GMP. GMP + Diphosphate <=> Guanine + 5-Phospho-alpha-D-ribose 1-diphosphate (R01229, EC 2.4.2.22). Catalysed by xanthine phosphoribosyltransferase: RC74_15400.
* Cytidine => Uridine. Cytidine + H2O <=> Uridine + Ammonia (R01878, EC 3.5.4.5). Catalysed by cytidine deaminase: RC74_02170.
* dUMP => dUDP. ATP + dUMP <=> ADP + dUDP (R02098, EC 2.7.4.9). Catalysed by dTMP kinase: RC74_10795.
* Deoxyuridine => dUMP. ATP + Deoxyuridine <=> ADP + dUMP (R02099, EC 2.7.1.21). Catalysed by thymidine kinase: RC74_01040.
* Deoxycytidine => Deoxyuridine. Deoxycytidine + H2O <=> Deoxyuridine + Ammonia (R02485, EC 3.5.4.5). Catalysed by cytidine deaminase: RC74_02170.
* dCTP => dUTP. dCTP + H2O <=> dUTP + Ammonia (R02325, EC 3.5.4.13). Catalysed by dCTP deaminase: RC74_15715.
* Thymidine => dTMP. ATP + Thymidine <=> ADP + dTMP (R01567, EC 2.7.1.21). Catalysed by thymidine kinase: RC74_01040.
* dTTP => dTMP. dTTP + H2O <=> dTMP + Diphosphate (R11323, EC 3.6.1.9). Catalysed by nucleoside triphosphate diphosphatase: RC74_19415.
* Xanthine => Xanthosine 5'-phosphate. Xanthosine 5'-phosphate + Diphosphate <=> Xanthine + 5-Phospho-alpha-D-ribose 1-diphosphate (R02142, EC 2.4.2.22). Catalysed by xanthine phosphoribosyltransferase: RC74_15400.
* ATP => AMP. ATP + H2O <=> AMP + Diphosphate (R00087, EC 3.6.1.9). Catalysed by nucleoside triphosphate diphosphatase: RC74_19415.
* GTP => GMP. GTP + H2O <=> GMP + Diphosphate (R00426, EC 3.6.1.9). Catalysed by nucleoside triphosphate diphosphatase: RC74_19415.
* UTP => UMP. UTP + H2O <=> UMP + Diphosphate (R00662, EC 3.6.1.9). Catalysed by nucleoside triphosphate diphosphatase: RC74_19415.
* CTP => CMP. CTP + H2O <=> CMP + Diphosphate (R00515, EC 3.6.1.9). Catalysed by nucleoside triphosphate diphosphatase: RC74_19415.
* XTP => Xanthosine 5'-phosphate. XTP + H2O <=> Xanthosine 5'-phosphate + Diphosphate (R02720, EC 3.6.1.66). Catalysed by XTP/dITP diphosphohydrolase: RC74_05905.
* dIDP <=> dITP. ATP + dIDP <=> ADP + dITP (R03530, EC 2.7.4.6). Catalysed by nucleoside-diphosphate kinase: ndk.
* dITP => 2'-Deoxyinosine 5'-phosphate. dITP + H2O <=> 2'-Deoxyinosine 5'-phosphate + Diphosphate (R03531, EC 3.6.1.66). Catalysed by XTP/dITP diphosphohydrolase: RC74_05905.
* IDP <=> ITP. ATP + IDP <=> ADP + ITP (R00722, EC 2.7.4.6). Catalysed by nucleoside-diphosphate kinase: ndk.

Modules complete in this genome:
* Adenine ribonucleotide biosynthesis, IMP => ADP,ATP (M00049)
